Achromobacter xylosoxidans GCA_900009115.1 (cristalzucsd/Achromobacter_xylosoxidans): Oxidative Phosphorylation
Organism: Achromobacter xylosoxidans
31 reactions and 74 genes.
The model file names no subsystems; reactions are grouped by the subsystem or pathway that their identifiers have in BiGG, VMH, KEGG or MetaCyc, so a group may be only a fragment of its pathway.

- H+ + Oxidized thioredoxin + NADPH -> NADP+ + Reduced thioredoxin in the cytoplasm. Thioredoxin reductase (NADPH) (EC 1.8.1.9, 1.6.4.5), encoded by G_CUR66014__46__1 or G_CUR65294__46__1 or G_CUR68527__46__1 or G_CUR68559__46__1.
- 2 H+ [cytoplasm] + 0.5 O2 [cytoplasm] + Ubiquinol-8 [cytoplasm] -> 2 H+ [periplasm] + H2O [cytoplasm] + Ubiquinone-8 [cytoplasm]. Cytochrome oxidase bd (ubiquinol-8: 2 protons) (periplasm), encoded by (G_CUR65387__46__1 or G_CUR67066__46__1 or G_CUR66728__46__1) and (G_CUR65386__46__1 or G_CUR67065__46__1 or G_CUR66729__46__1) and G_CUR66730__46__1.
- Ubiquinone-8 + L-Lactate -> Ubiquinol-8 + Pyruvate in the cytoplasm. L-Lactate dehydrogenase (ubiquinone) (EC 1.1.2.3), encoded by G_CUR66381__46__1 or G_CUR68141__46__1 or G_CUR68705__46__1 or G_CUR69400__46__1 or G_CUR66905__46__1 or G_CUR66701__46__1.
- H2O + Ubiquinone-8 + Pyruvate -> Acetate + Ubiquinol-8 + CO2 in the cytoplasm. Pyruvate oxidase, encoded by G_CUR67249__46__1.
- H+ + Ubiquinone-8 + NADPH -> Ubiquinol-8 + NADP+ in the cytoplasm. NADPH Quinone Reductase (Ubiquinone-8), encoded by G_CUR65147__46__1 or G_CUR68542__46__1 or G_CUR65145__46__1 or G_CUR65146__46__1.
- 2 O2 + Ubiquinol-8 -> 2 H+ + 2 Superoxide anion + Ubiquinone-8 in the cytoplasm. Quinol monooxygenase (Ubiquinol-8), no gene assigned.
- 2 H+ [cytoplasm] + Ubiquinone-8 [cytoplasm] + Hydrogen [cytoplasm] -> 2 H+ [periplasm] + Ubiquinol-8 [cytoplasm]. Hydrogenase (ubiquinone-8: 2 protons) (periplasm), encoded by G_CUR65157__46__1 or G_CUR65157__46__1.
- 4 H+ [cytoplasm] + 0.5 O2 [cytoplasm] + Ubiquinol-8 [cytoplasm] -> 4 H+ [periplasm] + H2O [cytoplasm] + Ubiquinone-8 [cytoplasm]. Cytochrome oxidase bo3 (ubiquinol-8: 4 protons) (periplasm), encoded by (G_CUR67385__46__1 or G_CUR67310__46__1) and (G_CUR67386__46__1 or G_CUR67386__46__1 or G_CUR67311__46__1) and (G_CUR67384__46__1 or G_CUR67309__46__1) and (G_CUR67308__46__1 or G_CUR67383__46__1).
- 5 H+ + 3 NADH + Nitrite -> 3 NAD+ + Ammonium + 2 H2O in the cytoplasm. Nitrite Reductase (NADH) (EC 1.7.1.4, 1.7.1.15), encoded by G_CUR67288__46__1 and G_CUR67287__46__1.
- 2 H+ [cytoplasm] + Formate [periplasm] + Ubiquinone-8 [cytoplasm] -> H+ [periplasm] + Ubiquinol-8 [cytoplasm] + CO2 [periplasm]. Formate dehydrogenase (quinone-8) (periplasm), encoded by G_CUR66044__46__1 and (G_CUR66043__46__1 or G_CUR66043__46__1) and G_CUR66042__46__1.
- 4 H+ [cytoplasm] + Ubiquinone-8 [cytoplasm] + NADH [cytoplasm] -> 3 H+ [periplasm] + NAD+ [cytoplasm] + Ubiquinol-8 [cytoplasm]. NADH dehydrogenase (ubiquinone-8 & 3 protons) (periplasm) (EC 1.6.5.3), encoded by G_CUR65037__46__1.
- H+ + Ubiquinone-8 + NADH -> NAD+ + Ubiquinol-8 in the cytoplasm. NADH dehydrogenase (ubiquinone-8 ), encoded by G_CUR67189__46__1 or (G_CUR65157__46__1 and G_CUR65156__46__1 and G_CUR65155__46__1 and G_CUR65154__46__1 and G_CUR65153__46__1 and G_CUR65152__46__1 and G_CUR65151__46__1 and G_CUR65150__46__1 and G_CUR65149__46__1 and G_CUR65148__46__1 and G_CUR65147__46__1 and G_CUR65146__46__1 and G_CUR65145__46__1).
- ATP + Diphosphate -> Inorganic triphosphate + ADP in the cytoplasm. Polyphosphate kinase, encoded by G_CUR67670__46__1.
- Phosphate + ATP -> ADP + Diphosphate in the cytoplasm. Polyphosphate kinase, encoded by G_CUR67670__46__1.
- Ubiquinone-8 + D-Lactate -> Ubiquinol-8 + Pyruvate in the cytoplasm. D-lactate dehydrogenase, encoded by G_CUR67133__46__1.
- Ubiquinone-8 + Succinate -> Ubiquinol-8 + Fumarate in the cytoplasm. Succinate dehydrogenase (irreversible), encoded by G_CUR65000__46__1 and G_CUR64999__46__1 and G_CUR65002__46__1 and G_CUR65001__46__1 and G_CUR64998__46__1 and G_CUR66841__46__1.
- H2O [periplasm] + D-Glucose [periplasm] + Ubiquinone-8 [cytoplasm] -> H+ [periplasm] + D-Gluconate [periplasm] + Ubiquinol-8 [cytoplasm]. Glucose dehydrogenase (ubiquinone-8 as acceptor) (periplasm), encoded by G_CUR68692__46__1.
- NAD+ + NADPH -> NADP+ + NADH in the cytoplasm. NAD transhydrogenase (EC 1.6.1.3, 1.6.1.2, 1.6.1.1), encoded by G_CUR64747__46__1 and G_CUR64746__46__1 and G_CUR64745__46__1.
- 4 H+ [periplasm] + ADP [cytoplasm] + Phosphate [cytoplasm] <-> 3 H+ [cytoplasm] + ATP [cytoplasm] + H2O [cytoplasm]. ATP synthase (four protons for one ATP) (periplasm) (EC 3.6.3.14), encoded by G_CUR66002__46__1 and G_CUR66002__46__1 and G_CUR66002__46__1 and G_CUR65999__46__1 and G_CUR65998__46__1 and G_CUR65998__46__1 and (G_CUR65996__46__1 or G_CUR65996__46__1) and G_CUR65995__46__1.
- 2 H+ [periplasm] + NADP+ [cytoplasm] + NADH [cytoplasm] -> 2 H+ [cytoplasm] + NAD+ [cytoplasm] + NADPH [cytoplasm]. NAD(P) transhydrogenase (periplasm) (EC 1.6.1.1), encoded by G_CUR64747__46__1 and G_CUR64745__46__1.
- Glycerol 3-phosphate + Ubiquinone-8 -> Dihydroxyacetone phosphate + Ubiquinol-8 in the cytoplasm. Glycerol-3-phosphate dehydrogenase (ubiquinone-8), encoded by G_CUR68509__46__1 or G_CUR69591__46__1.
- Crotonobetaine + ATP + CoA -> ADP + Phosphate + Crotonobetainyl-CoA in the cytoplasm. Crotonobetaine-CoA Ligase, encoded by G_CUR68944__46__1.
- L-Carnitinyl-CoA <-> H2O + Crotonobetainyl-CoA in the cytoplasm. Carnityl-CoA dehydratse (EC 4.2.1.149), encoded by G_CUR65505__46__1.
- ATP + D-Carnitine + CoA -> ADP + Phosphate + D-carnitinyl-CoA in the cytoplasm. D-Carnitine-CoA Ligase, encoded by G_CUR68944__46__1.
- L-Carnitinyl-CoA <-> D-carnitinyl-CoA in the cytoplasm. Carnitine-CoA racemase (EC 5.1.1), encoded by G_CUR65505__46__1.
- ATP + L-Carnitine + CoA -> ADP + Phosphate + L-Carnitinyl-CoA in the cytoplasm. Carnitine-CoA Ligase, encoded by G_CUR68944__46__1.
- Glycerol 3-phosphate + 2-Demethylmenaquinone 8 -> Dihydroxyacetone phosphate + 2-Demethylmenaquinol 8 in the cytoplasm. Glycerol-3-phosphate dehydrogenase (demethylmenaquinone-8) (EC 1.1.99.5), encoded by G_CUR66739__46__1.
- 2-Demethylmenaquinol 8 + Dimethyl sulfoxide -> 2-Demethylmenaquinone 8 + H2O + Dimethyl sulfide in the cytoplasm. Dimethyl sulfoxide reductase (Demethylmenaquinol 8), encoded by G_CUR68167__46__1 and G_CUR68168__46__1 and G_CUR68169__46__1.
- 2 H+ [cytoplasm] + 2-Demethylmenaquinone 8 [cytoplasm] + Hydrogen [cytoplasm] -> 2 H+ [periplasm] + 2-Demethylmenaquinol 8 [cytoplasm]. Hydrogenase (Demethylmenaquinone-8: 2 protons) (periplasm) (EC 1.18.99.1), encoded by G_CUR68167__46__1.
- Dimethyl sulfoxide [periplasm] + 2-Demethylmenaquinol 8 [cytoplasm] -> H2O [periplasm] + Dimethyl sulfide [periplasm] + 2-Demethylmenaquinone 8 [cytoplasm]. Dimethyl sulfoxide reductase (Demethylmenaquinol 8) (periplasm), encoded by G_CUR68164__46__1 and G_CUR68165__46__1.
- H+ [periplasm] + Trimethylamine N-oxide [periplasm] + 2-Demethylmenaquinol 8 [cytoplasm] -> H2O [periplasm] + Trimethylamine [periplasm] + 2-Demethylmenaquinone 8 [cytoplasm]. Trimethylamine N-oxide reductase (demethylmenaquinol 8) (periplasm), encoded by G_CUR68165__46__1 and G_CUR68164__46__1.